One subsystem of Lactobacillus johnsonii strain UBA1153 (Tjmoutinho/Lactobacillus), a genome-scale metabolic model of Lactobacillus johnsonii: 5 reactions and 6 genes.
The model file names no subsystems; reactions are grouped by the subsystem or pathway that their identifiers have in BiGG, VMH, KEGG or MetaCyc, so a group may be only a fragment of its pathway.

1. dTTP:alpha-D-glucose-1-phosphate thymidylyltransferase, EC 2.7.7.24
   Glucose-1-phosphate + TTP <=> PPi + dTDPglucose  (cytosol)
   Genes: 33959_._344_._peg_._280

2. dTDPglucose 4,6-hydro-lyase, EC 4.2.1.46
   dTDPglucose => H2O + dTDP-4-oxo-6-deoxy-D-glucose  (cytosol)
   Genes: 33959_._344_._peg_._279

3. dTDP-4-dehydro-6-deoxy-D-glucose 3,5-epimerase, EC 5.1.3.13
   dTDP-4-oxo-6-deoxy-D-glucose <=> dTDP-4-oxo-L-rhamnose  (cytosol)
   Genes: 33959_._344_._peg_._281

4. dTDP-6-deoxy-L-mannose:NADP+ 4-oxidoreductase, EC 1.1.1.133
   NADP + dTDP-rhamnose <=> NADPH + H+ + dTDP-4-oxo-L-rhamnose  (cytosol)
   Genes: 33959_._344_._peg_._282 or 33959_._344_._peg_._282

5. ATP:streptomycin 6-phosphotransferase, EC 2.7.1.72
   ATP + Streptomycin <=> ADP + Streptomycin 6-phosphate  (cytosol)
   Genes: 33959_._344_._peg_._386 or 33959_._344_._peg_._387

Genes: 33959_._344_._peg_._281, 33959_._344_._peg_._279, 33959_._344_._peg_._280, 33959_._344_._peg_._386, 33959_._344_._peg_._387, 33959_._344_._peg_._282

Subsystem: Streptomycin biosynthesis